# Carbon metabolism - Nocardia yamanashiensis
KEGG pathway nya01200
Organism: Nocardia yamanashiensis (Prokaryotes > Bacteria > Actinomycetota > Nocardia)
The steps and any description are KEGG's general ones. This genome's genes are matched to them by orthology.
Class: Pathway map

Carbon metabolism is the most basic aspect of life. This map presents an overall view of central carbon metabolism, where the number of carbons is shown for each compound denoted by a circle, excluding a cofactor (CoA, CoM, THF, or THMPT) that is replaced by an asterisk. The map contains carbon utilization pathways of glycolysis (map00010), pentose phosphate pathway (map00030), and citrate cycle (map00020), and six known carbon fixation pathways (map00710 and map00720) as well as some pathways of methane metabolism (map00680). The six carbon fixation pathways are: (1) reductive pentose phosphate cycle (Calvin cycle) in plants and cyanobacteria that perform oxygenic photosynthesis, (2) reductive citrate cycle in photosynthetic green sulfur bacteria and some chemolithoautotrophs, (3) 3-hydroxypropionate bi-cycle in photosynthetic green nonsulfur bacteria, two variants of 4-hydroxybutyrate pathways in Crenarchaeota called (4) hydroxypropionate-hydroxybutyrate cycle and (5) dicarboxylate-hydroxybutyrate cycle, and (6) reductive acetyl-CoA pathway in methanogenic bacteria.

## Reductive pentose phosphate cycle (Calvin cycle) (module M00165, complete in this genome)
1. CO2 + D-Ribulose 1,5-bisphosphate => 3-Phospho-D-glycerate. D-Ribulose 1,5-bisphosphate + CO2 + H2O <=> 2 3-Phospho-D-glycerate (R00024, EC 4.1.1.39). Catalysed by ribulose-bisphosphate carboxylase large chain: LTV02_10490; ribulose-bisphosphate carboxylase small chain: LTV02_10495.
2. 3-Phospho-D-glycerate <=> 3-Phospho-D-glyceroyl phosphate. ATP + 3-Phospho-D-glycerate <=> ADP + 3-Phospho-D-glyceroyl phosphate (R01512, EC 2.7.2.3). Catalysed by phosphoglycerate kinase: LTV02_06950.
3. 3-Phospho-D-glyceroyl phosphate <=> D-Glyceraldehyde 3-phosphate. D-Glyceraldehyde 3-phosphate + Orthophosphate + NAD+ <=> 3-Phospho-D-glyceroyl phosphate + NADH + H+ (R01061, EC 1.2.1.12). Catalysed by glyceraldehyde 3-phosphate dehydrogenase (phosphorylating): gap (LTV02_06945), LTV02_17795.
4. D-Glyceraldehyde 3-phosphate <=> Glycerone phosphate (R01015, EC 5.3.1.1). Catalysed by triosephosphate isomerase (TIM): tpiA (LTV02_06955).
5. D-Glyceraldehyde 3-phosphate + Glycerone phosphate <=> D-Fructose 1,6-bisphosphate. D-Fructose 1,6-bisphosphate <=> Glycerone phosphate + D-Glyceraldehyde 3-phosphate (R01068, EC 4.1.2.13). Catalysed by fructose-bisphosphate aldolase, class II: fbaA (LTV02_33225), LTV02_37070.
6. D-Fructose 1,6-bisphosphate => D-Fructose 6-phosphate. D-Fructose 1,6-bisphosphate + H2O <=> D-Fructose 6-phosphate + Orthophosphate (R00762, EC 3.1.3.11). Catalysed by fructose-1,6-bisphosphatase II: glpX (LTV02_21640); fructose-1,6-bisphosphatase I: LTV02_10505.
7. D-Fructose 6-phosphate + D-Glyceraldehyde 3-phosphate <=> D-Erythrose 4-phosphate + D-Xylulose 5-phosphate (R01067, EC 2.2.1.1). Catalysed by transketolase: tkt (LTV02_07525).
8. D-Erythrose 4-phosphate + Glycerone phosphate => Sedoheptulose 1,7-bisphosphate. Sedoheptulose 1,7-bisphosphate <=> Glycerone phosphate + D-Erythrose 4-phosphate (R01829, EC 4.1.2.13). Catalysed by fructose-bisphosphate aldolase, class II: fbaA, LTV02_37070.
9. From the product of step 7: D-Erythrose 4-phosphate + D-Fructose 6-phosphate <=> Sedoheptulose 7-phosphate + D-Glyceraldehyde 3-phosphate. Sedoheptulose 7-phosphate + D-Glyceraldehyde 3-phosphate <=> D-Erythrose 4-phosphate + D-Fructose 6-phosphate (R08575, EC 2.2.1.2). Catalysed by transaldolase: tal (LTV02_07520).
10. From the product of step 8: Sedoheptulose 1,7-bisphosphate => Sedoheptulose 7-phosphate. Reaction R01845. No gene is listed for this step.
11. Sedoheptulose 7-phosphate + D-Glyceraldehyde 3-phosphate <=> D-Ribose 5-phosphate + D-Xylulose 5-phosphate (R01641, EC 2.2.1.1). Catalysed by transketolase: tkt.
12. D-Ribose 5-phosphate <=> D-Ribulose 5-phosphate (R01056, EC 5.3.1.6). Catalysed by ribose 5-phosphate isomerase B: LTV02_03550, LTV02_38165.
13. From the product of step 11: D-Xylulose 5-phosphate <=> D-Ribulose 5-phosphate. D-Ribulose 5-phosphate <=> D-Xylulose 5-phosphate (R01529, EC 5.1.3.1). Catalysed by ribulose-phosphate 3-epimerase: rpe (LTV02_06855).
14. D-Ribulose 5-phosphate => D-Ribulose 1,5-bisphosphate. ATP + D-Ribulose 5-phosphate <=> ADP + D-Ribulose 1,5-bisphosphate (R01523, EC 2.7.1.19). Catalysed by phosphoribulokinase: LTV02_10510.

## Pentose phosphate pathway (Pentose phosphate cycle) (module M00004, complete in this genome)
1. beta-D-Glucose 6-phosphate => D-Glucono-1,5-lactone 6-phosphate. beta-D-Glucose 6-phosphate + NADP+ <=> D-Glucono-1,5-lactone 6-phosphate + NADPH + H+ (R02736, EC 1.1.1.363, 1.1.1.49). Catalysed by glucose-6-phosphate 1-dehydrogenase: zwf (LTV02_07515). Alternatively: beta-D-Glucose 6-phosphate + NAD+ <=> D-Glucono-1,5-lactone 6-phosphate + NADH + H+ (R10907, EC 1.1.1.363). Catalysed by glucose-6-phosphate 1-dehydrogenase: zwf.
2. D-Glucono-1,5-lactone 6-phosphate => 6-Phospho-D-gluconate. D-Glucono-1,5-lactone 6-phosphate + H2O <=> 6-Phospho-D-gluconate (R02035, EC 3.1.1.31). Catalysed by 6-phosphogluconolactonase: pgl (LTV02_07505).
3. 6-Phospho-D-gluconate => D-Ribulose 5-phosphate. 6-Phospho-D-gluconate + NADP+ <=> D-Ribulose 5-phosphate + CO2 + NADPH + H+ (R01528, EC 1.1.1.44). Catalysed by 6-phosphogluconate dehydrogenase: gndA (LTV02_17745), gnd (LTV02_32855). Alternatively: 6-Phospho-D-gluconate + NAD+ <=> D-Ribulose 5-phosphate + CO2 + NADH + H+ (R10221, EC 1.1.1.343). Catalysed by 6-phosphogluconate dehydrogenase: gndA, gnd.
4. D-Ribulose 5-phosphate <=> D-Xylulose 5-phosphate. Reaction R01529 (rpe), as in step 13 of module M00165.
5. From the product of step 3: D-Ribulose 5-phosphate <=> D-Ribose 5-phosphate. Reaction R01056 (LTV02_03550, LTV02_38165), as in step 12 of module M00165.
6. D-Ribose 5-phosphate + D-Xylulose 5-phosphate <=> Sedoheptulose 7-phosphate + D-Glyceraldehyde 3-phosphate. Reaction R01641 (tkt), as in step 11 of module M00165.
7. Sedoheptulose 7-phosphate + D-Glyceraldehyde 3-phosphate <=> D-Erythrose 4-phosphate + D-Fructose 6-phosphate. Reaction R08575 (tal), as in step 9 of module M00165.
8. D-Erythrose 4-phosphate + D-Xylulose 5-phosphate <=> D-Fructose 6-phosphate + D-Glyceraldehyde 3-phosphate. Reaction R01067 (tkt), as in step 7 of module M00165.
9. D-Fructose 6-phosphate <=> alpha-D-Glucose 6-phosphate. alpha-D-Glucose 6-phosphate <=> D-Fructose 6-phosphate (R13199, EC 5.3.1.9). Catalysed by glucose-6-phosphate isomerase: pgi (LTV02_23370).
10. alpha-D-Glucose 6-phosphate <=> beta-D-Glucose 6-phosphate (R02739, EC 5.3.1.9). Catalysed by glucose-6-phosphate isomerase: pgi.

## Glycolysis (Embden-Meyerhof pathway), glucose => pyruvate (module M00001, complete in this genome)
1. alpha-D-Glucose => alpha-D-Glucose 6-phosphate. ATP + alpha-D-Glucose <=> ADP + alpha-D-Glucose 6-phosphate (R01786, EC 2.7.1.2). Catalysed by glucokinase: LTV02_24750, LTV02_34375, LTV02_37085. Alternatively: Polyphosphate + alpha-D-Glucose <=> Polyphosphate + alpha-D-Glucose 6-phosphate (R02189, EC 2.7.1.63). Catalysed by polyphosphate glucokinase: LTV02_04485.
2. alpha-D-Glucose 6-phosphate <=> D-Fructose 6-phosphate. Reaction R13199 (pgi), as in step 9 of module M00004.
3. D-Fructose 6-phosphate => D-Fructose 1,6-bisphosphate. ATP + D-Fructose 6-phosphate <=> ADP + D-Fructose 1,6-bisphosphate (R00756, EC 2.7.1.11). Catalysed by ATP-dependent phosphofructokinase / diphosphate-dependent phosphofructokinase: LTV02_00655.
4. D-Fructose 1,6-bisphosphate <=> Glycerone phosphate + D-Glyceraldehyde 3-phosphate. Reaction R01068 (fbaA, LTV02_37070), as in step 5 of module M00165.
5. Glycerone phosphate <=> D-Glyceraldehyde 3-phosphate. Reaction R01015 (tpiA), as in step 4 of module M00165.
6. D-Glyceraldehyde 3-phosphate <=> 3-Phospho-D-glyceroyl phosphate. Reaction R01061 (gap, LTV02_17795), as in step 3 of module M00165.
7. 3-Phospho-D-glyceroyl phosphate <=> 3-Phospho-D-glycerate. Reaction R01512 (LTV02_06950), as in step 2 of module M00165.
8. 3-Phospho-D-glycerate <=> 2-Phospho-D-glycerate. 2-Phospho-D-glycerate <=> 3-Phospho-D-glycerate (R01518, EC 5.4.2.11). Catalysed by 2,3-bisphosphoglycerate-dependent phosphoglycerate mutase: LTV02_24745.
9. 2-Phospho-D-glycerate <=> Phosphoenolpyruvate. 2-Phospho-D-glycerate <=> Phosphoenolpyruvate + H2O (R00658, EC 4.2.1.11). Catalysed by enolase 1/2/3: eno (LTV02_22405).
10. Phosphoenolpyruvate => Pyruvate. ATP + Pyruvate <=> ADP + Phosphoenolpyruvate (R00200, EC 2.7.1.40). Catalysed by pyruvate kinase: pyk (LTV02_35185).

## Citrate cycle (TCA cycle, Krebs cycle) (module M00009, complete in this genome)
1. Acetyl-CoA + Oxaloacetate <=> Citrate. Citrate + CoA <=> Acetyl-CoA + H2O + Oxaloacetate (R00351, EC 2.3.3.1, 2.3.3.5). Catalysed by citrate synthase: LTV02_01080, LTV02_27920, LTV02_27935.
2. Citrate => Isocitrate. Citrate <=> cis-Aconitate + H2O (R01325, EC 4.2.1.3). Catalysed by aconitate hydratase: LTV02_08775. Then: Isocitrate <=> cis-Aconitate + H2O (R01900, EC 4.2.1.3). Catalysed by aconitate hydratase: LTV02_08775. Alternatively: Citrate <=> Isocitrate (R01324, EC 4.2.1.3). Catalysed by aconitate hydratase: LTV02_08775.
3. Isocitrate => 2-Oxoglutarate. Isocitrate + NADP+ <=> Oxalosuccinate + NADPH + H+ (R01899, EC 1.1.1.42). Catalysed by isocitrate dehydrogenase: LTV02_26250. Then: Oxalosuccinate <=> 2-Oxoglutarate + CO2 (R00268, EC 1.1.1.42). Catalysed by isocitrate dehydrogenase: LTV02_26250. Alternatively: Isocitrate + NADP+ <=> 2-Oxoglutarate + CO2 + NADPH + H+ (R00267, EC 1.1.1.42). Catalysed by isocitrate dehydrogenase: LTV02_26250.
4. 2-Oxoglutarate + Enzyme N6-(lipoyl)lysine => [Dihydrolipoyllysine-residue succinyltransferase] S-succinyldihydrolipoyllysine. 2-Oxoglutarate + Thiamin diphosphate <=> 3-Carboxy-1-hydroxypropyl-ThPP + CO2 (R00621, EC 1.2.4.2). Catalysed by multifunctional 2-oxoglutarate metabolism enzyme: LTV02_20965. Then: 3-Carboxy-1-hydroxypropyl-ThPP + Enzyme N6-(lipoyl)lysine <=> [Dihydrolipoyllysine-residue succinyltransferase] S-succinyldihydrolipoyllysine + Thiamin diphosphate (R03316, EC 1.2.4.2). Catalysed by multifunctional 2-oxoglutarate metabolism enzyme: LTV02_20965. Alternatively: 2-Oxoglutarate + Enzyme N6-(lipoyl)lysine <=> [Dihydrolipoyllysine-residue succinyltransferase] S-succinyldihydrolipoyllysine + CO2 (R01700, EC 1.2.4.2). Catalysed by multifunctional 2-oxoglutarate metabolism enzyme: LTV02_20965.
5. [Dihydrolipoyllysine-residue succinyltransferase] S-succinyldihydrolipoyllysine => Succinyl-CoA + Enzyme N6-(dihydrolipoyl)lysine. Succinyl-CoA + Enzyme N6-(dihydrolipoyl)lysine <=> CoA + [Dihydrolipoyllysine-residue succinyltransferase] S-succinyldihydrolipoyllysine (R02570, EC 2.3.1.61). Catalysed by multifunctional 2-oxoglutarate metabolism enzyme: LTV02_20965.
6. Enzyme N6-(dihydrolipoyl)lysine => Enzyme N6-(lipoyl)lysine. Enzyme N6-(dihydrolipoyl)lysine + NAD+ <=> Enzyme N6-(lipoyl)lysine + NADH + H+ (R07618, EC 1.8.1.4). Catalysed by dihydrolipoyl dehydrogenase: lpdA (LTV02_25175).
- Alternative to steps 4-5: 2-Oxoglutarate <=> Succinyl-CoA. 2 Reduced ferredoxin + Succinyl-CoA + CO2 + 2 H+ <=> 2 Oxidized ferredoxin + 2-Oxoglutarate + CoA (R01197, EC 1.2.7.11, 1.2.7.3). Catalysed by 2-oxoglutarate/2-oxoacid ferredoxin oxidoreductase subunit alpha: LTV02_06395; 2-oxoglutarate/2-oxoacid ferredoxin oxidoreductase subunit beta: LTV02_06400.
7. Succinyl-CoA <=> Succinate. ATP + Succinate + CoA <=> ADP + Orthophosphate + Succinyl-CoA (R00405, EC 6.2.1.5). Catalysed by succinyl-CoA synthetase alpha subunit: sucD (LTV02_23325); succinyl-CoA synthetase beta subunit: sucC (LTV02_23330).
8. Succinate <=> Fumarate. Quinone + Succinate <=> Hydroquinone + Fumarate (R02164, EC 1.3.5.1). Catalysed by succinate dehydrogenase flavoprotein subunit: LTV02_12310, sdhA (LTV02_26050), LTV02_32015; succinate dehydrogenase iron-sulfur subunit: LTV02_26055, LTV02_32010; succinate dehydrogenase cytochrome b subunit: sdhC (LTV02_26040); succinate dehydrogenase membrane anchor subunit: LTV02_26045.
9. Fumarate <=> (S)-Malate. (S)-Malate <=> Fumarate + H2O (R01082, EC 4.2.1.2). Catalysed by fumarate hydratase, class I: LTV02_13825; fumarate hydratase, class II: LTV02_21645.
10. (S)-Malate => Oxaloacetate. (S)-Malate + NAD+ <=> Oxaloacetate + NADH + H+ (R00342, EC 1.1.1.37). Catalysed by malate dehydrogenase: LTV02_06360. Alternatively: (S)-Malate + Quinone <=> Oxaloacetate + Hydroquinone (R00361, EC 1.1.5.4). Catalysed by malate dehydrogenase (quinone): mqo (LTV02_01850), mqo (LTV02_10435), mqo (LTV02_24165).

## Methylcitrate cycle (module M00982, complete in this genome)
1. Oxaloacetate + Propanoyl-CoA <=> 2-Methylcitrate. 2-Methylcitrate + CoA <=> Propanoyl-CoA + Oxaloacetate + H2O (R00931, EC 2.3.3.5). Catalysed by 2-methylcitrate synthase: LTV02_01080.
2. 2-Methylcitrate => 2-Methyl-trans-aconitate. Reaction R11263. No gene is listed for this step.
3. 2-Methyl-trans-aconitate => (Z)-But-2-ene-1,2,3-tricarboxylate. Reaction R11264. No gene is listed for this step.
- Alternative to steps 2-3: 2-Methylcitrate => (Z)-But-2-ene-1,2,3-tricarboxylate. 2-Methylcitrate <=> (Z)-But-2-ene-1,2,3-tricarboxylate + H2O (R04424, EC 4.2.1.79). Catalysed by 2-methylcitrate dehydratase: LTV02_01065.
4. (Z)-But-2-ene-1,2,3-tricarboxylate <=> (2S,3R)-3-Hydroxybutane-1,2,3-tricarboxylate. (2S,3R)-3-Hydroxybutane-1,2,3-tricarboxylate <=> (Z)-But-2-ene-1,2,3-tricarboxylate + H2O (R04425, EC 4.2.1.99). Catalysed by aconitate hydratase A / 2-methylisocitrate dehydratase: LTV02_08775.
5. (2S,3R)-3-Hydroxybutane-1,2,3-tricarboxylate <=> Succinate. (2S,3R)-3-Hydroxybutane-1,2,3-tricarboxylate <=> Pyruvate + Succinate (R00409, EC 4.1.3.30). Catalysed by isocitrate/methylisocitrate lyase: aceA (LTV02_24970); methylisocitrate lyase: prpB (LTV02_01075).
6. Succinate <=> Fumarate. Reaction R02164 (LTV02_12310, sdhA, LTV02_32015, LTV02_26055, LTV02_32010, sdhC, LTV02_26045), as in step 8 of module M00009.
7. Fumarate <=> (S)-Malate. Reaction R01082 (LTV02_13825, LTV02_21645), as in step 9 of module M00009.
8. (S)-Malate => Oxaloacetate. Reaction R00342 (LTV02_06360), as in step 10 of module M00009. Alternatively: Reaction R00361 (mqo), as in step 10 of module M00009.

## Glyoxylate cycle (module M00012, complete in this genome)
1. Acetyl-CoA + Oxaloacetate <=> Citrate. Reaction R00351 (LTV02_01080, LTV02_27920, LTV02_27935), as in step 1 of module M00009.
2. Citrate => cis-Aconitate. Reaction R01325 (LTV02_08775), as in step 2 of module M00009.
3. cis-Aconitate => Isocitrate. Reaction R01900 (LTV02_08775), as in step 2 of module M00009.
4. Isocitrate => Glyoxylate. Isocitrate <=> Succinate + Glyoxylate (R00479, EC 4.1.3.1). Catalysed by isocitrate/methylisocitrate lyase: aceA.
5. Acetyl-CoA + Glyoxylate <=> (S)-Malate. (S)-Malate + CoA <=> Acetyl-CoA + H2O + Glyoxylate (R00472, EC 2.3.3.9). Catalysed by malate synthase: LTV02_14255.
6. (S)-Malate <=> Oxaloacetate. Reaction R00342 (LTV02_06360), as in step 10 of module M00009.

## Glycine cleavage system (module M00621, complete in this genome)
1. Glycine + Lipoylprotein <=> [Protein]-S8-aminomethyldihydrolipoyllysine + CO2 (R03425, EC 1.4.4.2). Catalysed by glycine cleavage system P protein (glycine dehydrogenase): gcvP (LTV02_14315).
2. [Protein]-S8-aminomethyldihydrolipoyllysine + Tetrahydrofolate <=> Dihydrolipoylprotein + 5,10-Methylenetetrahydrofolate + Ammonia (R04125, EC 2.1.2.10). Catalysed by glycine cleavage system T protein (aminomethyltransferase): gcvT (LTV02_33925).
3. Dihydrolipoylprotein => Lipoylprotein. Dihydrolipoylprotein + NAD+ <=> Lipoylprotein + NADH + H+ (R03815, EC 1.8.1.4). Catalysed by dihydrolipoyl dehydrogenase: lpdA.
4. From the substrate of step 2: Glycine + Tetrahydrofolate => Ammonia + 5,10-Methylenetetrahydrofolate. Glycine + Tetrahydrofolate + NAD+ <=> 5,10-Methylenetetrahydrofolate + Ammonia + CO2 + NADH + H+ (R01221, EC 1.4.1.27). Catalysed by glycine cleavage system P protein (glycine dehydrogenase): gcvP; dihydrolipoyl dehydrogenase: lpdA; glycine cleavage system T protein (aminomethyltransferase): gcvT; glycine cleavage system H protein: gcvH (LTV02_14340).

## Serine biosynthesis, glycerate-3P => serine (module M00020, complete in this genome)
1. 3-Phospho-D-glycerate => 3-Phosphonooxypyruvate. 3-Phospho-D-glycerate + NAD+ <=> 3-Phosphonooxypyruvate + NADH + H+ (R01513, EC 1.1.1.95). Catalysed by D-3-phosphoglycerate dehydrogenase / 2-oxoglutarate reductase: serA (LTV02_00910).
2. 3-Phosphonooxypyruvate => O-Phospho-L-serine. O-Phospho-L-serine + 2-Oxoglutarate <=> 3-Phosphonooxypyruvate + L-Glutamate (R04173, EC 2.6.1.52). Catalysed by phosphoserine aminotransferase: serC (LTV02_27895).
3. O-Phospho-L-serine => L-Serine. O-Phospho-L-serine + H2O <=> L-Serine + Orthophosphate (R00582, EC 3.1.3.3). Catalysed by phosphoserine phosphatase: serB (LTV02_00075).

## Propanoyl-CoA metabolism, propanoyl-CoA => succinyl-CoA (module M00741, complete in this genome)
1. Propanoyl-CoA => (S)-Methylmalonyl-CoA. ATP + Propanoyl-CoA + HCO3- <=> ADP + Orthophosphate + (S)-Methylmalonyl-CoA (R01859, EC 6.4.1.3). Catalysed by acetyl-CoA/propionyl-CoA/long-chain acyl-CoA carboxylase, biotin carboxylase, biotin carboxyl carrier protein: LTV02_25835; acetyl-CoA/propionyl-CoA carboxylase carboxyl transferase subunit: LTV02_18075; propionyl-CoA/long-chain acyl-CoA carboxylase carboxyl transferase subunit: LTV02_25860.
2. (S)-Methylmalonyl-CoA => (R)-Methylmalonyl-CoA. (R)-Methylmalonyl-CoA <=> (S)-Methylmalonyl-CoA (R02765, EC 5.1.99.1). Catalysed by methylmalonyl-CoA/ethylmalonyl-CoA epimerase: mce (LTV02_36105).
3. (R)-Methylmalonyl-CoA <=> Succinyl-CoA (R00833, EC 5.4.99.2). Catalysed by methylmalonyl-CoA mutase: LTV02_09270, scpA (LTV02_09275).

## Phosphate acetyltransferase-acetate kinase pathway, acetyl-CoA => acetate (module M00579, complete in this genome)
1. Acetyl-CoA <=> Acetyl phosphate. Acetyl-CoA + Orthophosphate <=> CoA + Acetyl phosphate (R00230, EC 2.3.1.8). Catalysed by phosphate acetyltransferase: pta (LTV02_33375).
2. Acetyl phosphate <=> Acetate. ATP + Acetate <=> ADP + Acetyl phosphate (R00315, EC 2.7.2.1). Catalysed by acetate kinase: LTV02_33380.

## Reductive citrate cycle (Arnon-Buchanan cycle) (module M00173, partly present)
1. Acetyl-CoA <=> Pyruvate. 2 Reduced ferredoxin + Acetyl-CoA + CO2 + 2 H+ <=> 2 Oxidized ferredoxin + Pyruvate + CoA (R01196, EC 1.2.7.11). Catalysed by 2-oxoglutarate/2-oxoacid ferredoxin oxidoreductase subunit alpha: LTV02_06395; 2-oxoglutarate/2-oxoacid ferredoxin oxidoreductase subunit beta: LTV02_06400.
2. Pyruvate => Phosphoenolpyruvate. ATP + Pyruvate + H2O <=> AMP + Phosphoenolpyruvate + Orthophosphate (R00199, EC 2.7.9.2). Catalysed by pyruvate, water dikinase: LTV02_18460. Alternatively: ATP + Pyruvate + Orthophosphate <=> AMP + Phosphoenolpyruvate + Diphosphate (R00206, EC 2.7.9.1). Catalysed by pyruvate, orthophosphate dikinase: LTV02_38510.
3. Phosphoenolpyruvate => Oxaloacetate. Orthophosphate + Oxaloacetate <=> H2O + Phosphoenolpyruvate + CO2 (R00345, EC 4.1.1.31). Catalysed by phosphoenolpyruvate carboxylase: ppc (LTV02_03655).
- Alternative to steps 2-3: Pyruvate => Oxaloacetate. ATP + Pyruvate + HCO3- <=> ADP + Orthophosphate + Oxaloacetate (R00344, EC 6.4.1.1). Catalysed by pyruvate carboxylase: LTV02_01100.
4. Oxaloacetate <=> (S)-Malate. Reaction R00342 (LTV02_06360), as in step 10 of module M00009.
5. (S)-Malate <=> Fumarate. Reaction R01082 (LTV02_13825, LTV02_21645), as in step 9 of module M00009.
6. Fumarate <=> Succinate. Reaction R02164 (LTV02_12310, sdhA, LTV02_32015, LTV02_26055, LTV02_32010, sdhC, LTV02_26045), as in step 8 of module M00009.
7. Succinate <=> Succinyl-CoA. Reaction R00405 (sucD, sucC), as in step 7 of module M00009.
8. Succinyl-CoA <=> 2-Oxoglutarate. Reaction R01197 (LTV02_06395, LTV02_06400), as in the alternative to steps 4-5 of module M00009.
9. 2-Oxoglutarate <=> Isocitrate. Reaction R00267 (LTV02_26250), as in step 3 of module M00009.
10. Isocitrate => cis-Aconitate. Reaction R01900 (LTV02_08775), as in step 2 of module M00009.
11. cis-Aconitate => Citrate. Reaction R01325 (LTV02_08775), as in step 2 of module M00009.
12. Citrate => (3S)-Citryl-CoA. Reaction R01322. No gene is listed for this step.
13. (3S)-Citryl-CoA => Oxaloacetate + Acetyl-CoA. Reaction R00354. No gene is listed for this step.

## Semi-phosphorylative Entner-Doudoroff pathway, gluconate => glycerate-3P (module M00308, partly present)
1. D-Gluconic acid => 2-Dehydro-3-deoxy-D-gluconate. Reaction R01538. No gene is listed for this step.
2. 2-Dehydro-3-deoxy-D-gluconate => 2-Dehydro-3-deoxy-6-phospho-D-gluconate. ATP + 2-Dehydro-3-deoxy-D-gluconate <=> ADP + 2-Dehydro-3-deoxy-6-phospho-D-gluconate (R01541, EC 2.7.1.45). Catalysed by 2-dehydro-3-deoxygluconokinase: LTV02_35655.
3. 2-Dehydro-3-deoxy-6-phospho-D-gluconate <=> D-Glyceraldehyde 3-phosphate + Pyruvate (R05605, EC 4.1.2.14). Catalysed by 2-dehydro-3-deoxyphosphogluconate aldolase / (4S)-4-hydroxy-2-oxoglutarate aldolase: LTV02_35670.
4. D-Glyceraldehyde 3-phosphate <=> 3-Phospho-D-glyceroyl phosphate. Reaction R01061 (gap, LTV02_17795), as in step 3 of module M00165.
5. 3-Phospho-D-glyceroyl phosphate <=> 3-Phospho-D-glycerate. Reaction R01512 (LTV02_06950), as in step 2 of module M00165.

## Further reactions
- Acetyl-CoA => Malonyl-CoA. ATP + Acetyl-CoA + HCO3- <=> ADP + Orthophosphate + Malonyl-CoA (R00742, EC 6.4.1.2). Catalysed by acetyl-CoA/propionyl-CoA/long-chain acyl-CoA carboxylase, biotin carboxylase, biotin carboxyl carrier protein: LTV02_25835; acetyl-CoA/propionyl-CoA carboxylase carboxyl transferase subunit: LTV02_18075.
- 3-Hydroxypropionyl-CoA => Propenoyl-CoA. 3-Hydroxypropionyl-CoA <=> Propenoyl-CoA + H2O (R03045, EC 4.2.1.17). Catalysed by 3-hydroxyacyl-CoA dehydrogenase / enoyl-CoA hydratase / 3-hydroxybutyryl-CoA epimerase: LTV02_30160, LTV02_37545.
- Crotonoyl-CoA <=> (S)-3-Hydroxybutanoyl-CoA. (S)-3-Hydroxybutanoyl-CoA <=> Crotonoyl-CoA + H2O (R03026, EC 4.2.1.17). Catalysed by 3-hydroxyacyl-CoA dehydrogenase / enoyl-CoA hydratase / 3-hydroxybutyryl-CoA epimerase: LTV02_30160, LTV02_37545.
- (S)-3-Hydroxybutanoyl-CoA <=> Acetoacetyl-CoA. (S)-3-Hydroxybutanoyl-CoA + NAD+ <=> Acetoacetyl-CoA + NADH + H+ (R01975, EC 1.1.1.35). Catalysed by 3-hydroxyacyl-CoA dehydrogenase / enoyl-CoA hydratase / 3-hydroxybutyryl-CoA epimerase: LTV02_30160, LTV02_37545.
- Acetoacetyl-CoA <=> Acetyl-CoA. 2 Acetyl-CoA <=> CoA + Acetoacetyl-CoA (R00238, EC 2.3.1.9). Catalysed by acetyl-CoA C-acetyltransferase: LTV02_15330, LTV02_15340, LTV02_21955, LTV02_28690, LTV02_28705, LTV02_28780, LTV02_30165, LTV02_32025, LTV02_32825, LTV02_36110, LTV02_37550.
- (2S)-Ethylmalonyl-CoA <=> (2R)-Ethylmalonyl-CoA (R09979, EC 5.1.99.1). Catalysed by methylmalonyl-CoA/ethylmalonyl-CoA epimerase: mce.
- D-Ribulose 1,5-bisphosphate => 2-Phosphoglycolate + 3-Phospho-D-glycerate. D-Ribulose 1,5-bisphosphate + Oxygen <=> 3-Phospho-D-glycerate + 2-Phosphoglycolate (R03140, EC 4.1.1.39). Catalysed by ribulose-bisphosphate carboxylase large chain: LTV02_10490; ribulose-bisphosphate carboxylase small chain: LTV02_10495.
- Hydrogen peroxide => Oxygen. 2 Hydrogen peroxide <=> Oxygen + 2 H2O (R00009, EC 1.11.1.6). Catalysed by catalase: LTV02_03980, LTV02_29915.
- Glycine => L-Serine. 5,10-Methylenetetrahydrofolate + Glycine + H2O <=> Tetrahydrofolate + L-Serine (R00945, EC 2.1.2.1). Catalysed by glycine hydroxymethyltransferase: LTV02_21700.
- (S)-Malate <=> Pyruvate. (S)-Malate + NAD+ <=> Pyruvate + CO2 + NADH + H+ (R00214, EC 1.1.1.38). Catalysed by malate dehydrogenase (oxaloacetate-decarboxylating): LTV02_21090.
- 5,10-Methylenetetrahydromethanopterin => 5-Methyl-5,6,7,8-tetrahydromethanopterin. 5,10-Methylenetetrahydromethanopterin + Reduced coenzyme F420 <=> 5-Methyl-5,6,7,8-tetrahydromethanopterin + Coenzyme F420 (R04464, EC 1.5.98.2). Catalysed by 5,10-methylenetetrahydromethanopterin reductase: LTV02_02545.
- Acetate => Acetyl-CoA. ATP + Acetate + CoA <=> AMP + Diphosphate + Acetyl-CoA (R00235, EC 6.2.1.1). Catalysed by acetyl-CoA synthetase: LTV02_19205, LTV02_23480, acs (LTV02_29585), acs (LTV02_34755).
- 10-Formyltetrahydrofolate => 5,10-Methenyltetrahydrofolate. 5,10-Methenyltetrahydrofolate + H2O <=> 10-Formyltetrahydrofolate + H+ (R01655, EC 3.5.4.9). Catalysed by methylenetetrahydrofolate dehydrogenase (NADP+) / methenyltetrahydrofolate cyclohydrolase: LTV02_13885; methenyltetrahydrofolate cyclohydrolase: LTV02_13875.
- 5,10-Methenyltetrahydrofolate => 5,10-Methylenetetrahydrofolate. 5,10-Methylenetetrahydrofolate + NADP+ <=> 5,10-Methenyltetrahydrofolate + NADPH (R01220, EC 1.5.1.5). Catalysed by methylenetetrahydrofolate dehydrogenase (NADP+) / methenyltetrahydrofolate cyclohydrolase: LTV02_13885.
- 5,10-Methylenetetrahydrofolate => 5-Methyltetrahydrofolate. 5-Methyltetrahydrofolate + NAD+ <=> 5,10-Methylenetetrahydrofolate + NADH + H+ (R07168, EC 1.5.1.54). Catalysed by methylenetetrahydrofolate reductase (NADH): LTV02_34425.
- Propanoyl-CoA => Propenoyl-CoA. Propanoyl-CoA + Oxygen <=> Propenoyl-CoA + Hydrogen peroxide (R12356, EC 1.3.3.6). Catalysed by acyl-CoA oxidase: LTV02_08245, LTV02_14385.
- 3-Oxopropanoate => Acetyl-CoA. 3-Oxopropanoate + CoA + NAD+ <=> Acetyl-CoA + CO2 + NADH + H+ (R00705, EC 1.2.1.18, 1.2.1.27). Catalysed by malonate-semialdehyde dehydrogenase (acetylating) / methylmalonate-semialdehyde dehydrogenase: LTV02_01980, LTV02_25535.
- 3-Oxopropanoate => Acetyl-CoA. 3-Oxopropanoate + CoA + NADP+ <=> Acetyl-CoA + CO2 + NADPH + H+ (R00706, EC 1.2.1.18). Catalysed by malonate-semialdehyde dehydrogenase (acetylating) / methylmalonate-semialdehyde dehydrogenase: LTV02_01980, LTV02_25535.
- O-Acetyl-L-serine + Hydrogen sulfide => L-Cysteine. O-Acetyl-L-serine + Hydrogen sulfide <=> L-Cysteine + Acetate (R00897, EC 2.5.1.47). Catalysed by cysteine synthase: LTV02_24530.
- D-Ribose 5-phosphate <=> 5-Phospho-alpha-D-ribose 1-diphosphate. ATP + D-Ribose 5-phosphate <=> AMP + 5-Phospho-alpha-D-ribose 1-diphosphate (R01049, EC 2.7.6.1). Catalysed by ribose-phosphate pyrophosphokinase: LTV02_22510.
- Pyruvate => Acetyl-CoA. Pyruvate + CoA + NAD+ <=> Acetyl-CoA + CO2 + NADH + H+ (R00209, EC 1.2.1.104). Catalysed by pyruvate dehydrogenase E1 component: aceE (LTV02_18050); dihydrolipoyl dehydrogenase: lpdA; pyruvate dehydrogenase E2 component (dihydrolipoyllysine-residue acetyltransferase): sucB (LTV02_17390).
- Butanoyl-CoA => Crotonoyl-CoA. Butanoyl-CoA + FAD <=> FADH2 + Crotonoyl-CoA (R01175, EC 1.3.3.6). Catalysed by acyl-CoA oxidase: LTV02_08245, LTV02_14385.
- (S)-3-Hydroxybutanoyl-CoA <=> Acetoacetyl-CoA. (S)-3-Hydroxybutanoyl-CoA + NADP+ <=> Acetoacetyl-CoA + NADPH + H+ (R01976, EC 1.1.1.157). Catalysed by 3-hydroxybutyryl-CoA dehydrogenase: LTV02_17165, LTV02_24965, LTV02_36960.
- 2-Oxoglutarate => Succinyl-CoA. 2-Oxoglutarate + CoA + NAD+ <=> Succinyl-CoA + CO2 + NADH + H+ (R08549, EC 1.2.1.105). Catalysed by dihydrolipoyl dehydrogenase: lpdA; multifunctional 2-oxoglutarate metabolism enzyme: LTV02_20965.
- alpha-D-Glucose 6-phosphate <=> beta-D-Fructose 6-phosphate (R02740, EC 5.3.1.9). Catalysed by glucose-6-phosphate isomerase: pgi.
- L-Serine => Ammonia + Pyruvate. L-Serine <=> Pyruvate + Ammonia (R00220, EC 4.3.1.19). Catalysed by threonine dehydratase: LTV02_04680, ilvA (LTV02_34850), ilvA (LTV02_35870), LTV02_37975.
- Dimethylamine => Methylamine. Dimethylamine + H2O + Electron-transferring flavoprotein <=> Methylamine + Formaldehyde + Reduced electron-transferring flavoprotein (R01588, EC 1.5.8.1). Catalysed by dimethylamine/trimethylamine dehydrogenase: LTV02_09175.
- Trimethylamine => Dimethylamine. Trimethylamine + H2O + Electron-transferring flavoprotein <=> Dimethylamine + Formaldehyde + Reduced electron-transferring flavoprotein (R02511, EC 1.5.8.2). Catalysed by dimethylamine/trimethylamine dehydrogenase: LTV02_09175.
- D-Gluconic acid => 6-Phospho-D-gluconate. ATP + D-Gluconic acid <=> ADP + 6-Phospho-D-gluconate (R01737, EC 2.7.1.12). Catalysed by gluconokinase: LTV02_16710.
- Formamide => Formate + Ammonia. Formamide + H2O <=> Formate + Ammonia (R00524, EC 3.5.1.49). Catalysed by formamidase: LTV02_22360.

## Modules complete in this genome
- Serine biosynthesis, glycerate-3P => serine (M00020)
- Citrate cycle, first carbon oxidation, oxaloacetate => 2-oxoglutarate (M00010)
- Citrate cycle, second carbon oxidation, 2-oxoglutarate => oxaloacetate (M00011)
- Glyoxylate cycle (M00012)
- Glycolysis, core module involving three-carbon compounds (M00002)
- Pentose phosphate pathway (Pentose phosphate cycle) (M00004)
- PRPP biosynthesis, ribose-5P => PRPP (M00005)
- Pentose phosphate pathway, oxidative phase, glucose-6P => ribulose-5P (M00006)
- Glycolysis (Embden-Meyerhof pathway), glucose => pyruvate (M00001)
- Pentose phosphate pathway, non-oxidative phase, fructose-6P => ribose-5P (M00007)
- Citrate cycle (TCA cycle, Krebs cycle) (M00009)
- Propanoyl-CoA metabolism, propanoyl-CoA => succinyl-CoA (M00741)
- Glycine cleavage system (M00621)
- Phosphate acetyltransferase-acetate kinase pathway, acetyl-CoA => acetate (M00579)
- CAM (Crassulacean acid metabolism), dark (M00168)
- Pyruvate oxidation, pyruvate => acetyl-CoA (M00307)
- Reductive pentose phosphate cycle (Calvin cycle) (M00165)
- Methylcitrate cycle (M00982)
